# RNA polymerase - Legionella pneumophila subsp. pneumophila ATCC 43290 (serogroup 12)
KEGG pathway lpe03020
Organism: Legionella pneumophila subsp. pneumophila ATCC 43290 (serogroup 12) (Prokaryotes > Bacteria > other Gammaproteobacteria > Legionella)
Projected from a reference pathway through KEGG orthologs, so not all of it need apply to this organism.
Class: Genetic Information Processing > Transcription

Genes:
- lp12_0323: hypothetical protein [K03043; EC 2.7.7.6]
- lp12_0324: DNA-directed RNA polymerase beta' subunit [K03046; EC 2.7.7.6]
- lp12_0355: DNA-directed RNA polymerase alpha subunit RpoA [K03040; EC 2.7.7.6]
- lp12_1950: RNA polymerase omega subunit [K03060; EC 2.7.7.6]
